Nicotinate and nicotinamide metabolism in Hoylesella enoeca
Subsystem of 76123.5 (emmamglass/Bacterial_Pathogens_GENRE_Database), a genome-scale metabolic model of Hoylesella enoeca. It holds 13 reactions and 17 genes.
The model file names no subsystems; reactions are grouped by the subsystem or pathway that their identifiers have in BiGG, VMH, KEGG or MetaCyc, so a group may be only a fragment of its pathway.
Gene identifiers with a prefix, such as pet:PEIBARAKI_6324, appear to be sequence matches in KEGG and can belong to other species.

reaction | equation | compartment | EC | gene rule | PMID
rxn38181_c: NAD diphosphatase | H2O + NAD -> Nicotinamide ribonucleotide + AMP + 2 H+ | cytosol | 3.6.1.22, 3.6.1.9 | pet:PEIBARAKI_6324 or peo:AS203_04760 | -
rxn30860_c: Nicotinamide ribonucleotide phosphohydrolase | H2O + Nicotinamide ribonucleotide <-> N-Ribosylnicotinamide + Phosphate | cytosol | 3.1.3.5 | vma:VAB18032_03575 or dun:FDZ78_08885 or peo:AS203_01950 or peo:AS203_09005 or ibu:IB211_02953c or mfn:Ga0123462_0850 | -
rxn01646_c: N-Ribosylnicotinamide:orthophosphate ribosyltransferase | Phosphate + N-Ribosylnicotinamide <-> H+ + Nicotinamide + Ribose 1-phosphate | cytosol | 2.4.2.1 | peo:AS203_02085 | -
rxn38280_c: Nicotinamidase | Nicotinamide + H2O <-> Niacin + NH3 | cytosol | 3.5.1.19, 3.5.1.4 | peo:AS203_00885 | -
rxn01647_c: Nicotinate D-ribonucleoside:orthophosphate ribosyltransferase | Nicotinate D-ribonucleoside + Phosphate <-> H+ + Niacin + Ribose 1-phosphate | cytosol | 2.4.2.1 | peo:AS203_02085 | -
rxn31946_c: Nicotinate Phosphoribosyltransferase | PPi + Nicotinate ribonucleotide <-> PRPP + Niacin | cytosol | 2.4.2.11 | peo:AS203_12070 | -
rxn35311_c: Atp:Nicotinamide-Nucleotide Adenylyltransferase, Nucleus | ATP + Nicotinamide ribonucleotide <-> NAD + PPi | cytosol | 2.7.7.1, 2.7.7.18 | gdj:Gdia_1083 or peo:AS203_10595 | -
rxn01669_c: Nicotinamide-D-ribonucleotide amidohydrolase | H2O + Nicotinamide ribonucleotide <-> NH3 + Nicotinate ribonucleotide | cytosol | 3.5.1.42 | peo:AS203_02465 | -
rxn02154_c: Deamino-NAD+ nucleotidohydrolase | Deamido-NAD + H2O <-> Nicotinate ribonucleotide + AMP + 2 H+ | cytosol | 3.6.1.22, 3.6.1.9 | pet:PEIBARAKI_6324 or peo:AS203_04760 | -
rxn02400_c: Nicotinate D-ribonucleotide phosphohydrolase | H2O + Nicotinate ribonucleotide -> Nicotinate D-ribonucleoside + Phosphate | cytosol | 3.1.3.5 | vma:VAB18032_03575 or dun:FDZ78_08885 or peo:AS203_01950 or peo:AS203_09005 or ibu:IB211_02953c or mfn:Ga0123462_0850 | -
rxn35310_c: Atp:Nicotinamide-Nucleotide Adenylyltransferase, Nucleus | ATP + Nicotinate ribonucleotide -> PPi + Deamido-NAD | cytosol | 2.7.7.1, 2.7.7.18 | gdj:Gdia_1083 or peo:AS203_10595 | -
rxn33083_c: Nad(+) Synthase (Glutamine-Hydrolysing) | H2O + ATP + L-Glutamine + Deamido-NAD -> NAD + PPi + AMP + L-Glutamate + 2 H+ | cytosol | 6.3.5.1 | peo:AS203_07900 | -
rxn38696_c: Rxnbwi-19.X | ATP + NAD <-> NADP + ADP + H+ | cytosol | 2.7.1.23 | peo:AS203_10420 or ams:AMIS_66040 | -

Genes: pet:PEIBARAKI_6324, peo:AS203_04760, peo:AS203_10420, ams:AMIS_66040, vma:VAB18032_03575, dun:FDZ78_08885, peo:AS203_01950, peo:AS203_09005, ibu:IB211_02953c, mfn:Ga0123462_0850, peo:AS203_00885, peo:AS203_02085, gdj:Gdia_1083, peo:AS203_10595, peo:AS203_07900, peo:AS203_12070, peo:AS203_02465